One subsystem of KBase model GCF_000583875.1, a genome-scale metabolic model of Chlamydia avium 10DC88: 5 reactions.
The model file names no subsystems; reactions are grouped by the subsystem or pathway that their identifiers have in BiGG, VMH, KEGG or MetaCyc, so a group may be only a fragment of its pathway.

1. L-Cysteine hydrogen-sulfide-lyase (deaminating; pyruvate-forming), EC 4.1.99.1, 4.4.1.1, 4.4.1.28
   NH3 + Pyruvate + H+ + H2S -> H2O + L-Cysteine  (cytosol)

2. Acetyl-CoA:L-homoserine O-acetyltransferase, EC 2.3.1.31
   Acetyl-CoA + L-Homoserine -> CoA + O-Acetyl-L-homoserine  (cytosol)

3. O-acetyl-L-homoserine:hydrogen sulfide S-(3-amino-3-carboxypropyl)transferase, EC 2.5.1.49, 4.2.99.10
   H2S + O-Acetyl-L-homoserine -> Acetate + Homocysteine  (cytosol)

4. 5-Methyltetrahydrofolate:L-homocysteine S-methyltransferase, EC 2.1.1.13
   Homocysteine + 5-Methyltetrahydrofolate -> L-Methionine + Tetrahydrofolate  (cytosol)

5. ATP:L-methionine S-adenosyltransferase, EC 2.5.1.6
   H2O + ATP + L-Methionine -> Phosphate + PPi + S-Adenosyl-L-methionine + H+  (cytosol)

Subsystem: Cysteine and methionine metabolism